AGORA2 Staphylococcus aureus M0536: Peptide metabolism
Organism: Staphylococcus aureus M0536
18 reactions and 3 genes.

1. Hydrolysis of L-alanyl-L-aspartate (ALAASP1c), EC 3.4.11.23
   L-alanyl-L-aspartate + H2O <=> L-alanine + L-aspartate  (cytosol)
   Genes: U1Q_RS13260 or U1Q_RS08155 or U1Q_RS11345

2. Hydrolysis of L-alanyl-L-glutamine (ALAGLN1c), EC 3.4.11.23
   L-alanyl-L-glutamine + H2O <=> L-alanine + L-glutamine  (cytosol)
   Genes: U1Q_RS13260 or U1Q_RS08155 or U1Q_RS11345

3. Hydrolysis of L-alanyl-L-glutamate (ALAGLU1c), EC 3.4.11.23
   L-alanyl-L-glutamate + H2O <=> L-alanine + L-glutamate  (cytosol)
   Genes: U1Q_RS13260 or U1Q_RS08155 or U1Q_RS11345

4. Hydrolysis of L-alanylglycine (ALAGLY1c), EC 3.4.11.23
   L-alanylglycine + H2O <=> L-alanine + Glycine  (cytosol)
   Genes: U1Q_RS13260 or U1Q_RS08155 or U1Q_RS11345

5. Hydrolysis of L-alanyl-L-histidine (ALAHIS1c), EC 3.4.11.23
   L-alanyl-L-histidine + H2O <=> L-alanine + L-histidine  (cytosol)
   Genes: U1Q_RS13260 or U1Q_RS08155 or U1Q_RS11345

6. Hydrolysis of L-alanyl-L-leucine (ALALEU1c), EC 3.4.11.23
   L-alanyl-L-leucine + H2O <=> L-alanine + L-leucine  (cytosol)
   Genes: U1Q_RS13260 or U1Q_RS08155 or U1Q_RS11345

7. Hydrolysis of L-alanyl-L-threonine (ALATHR1c), EC 3.4.11.23
   L-alanyl-L-threonine + H2O <=> L-alanine + L-threonine  (cytosol)
   Genes: U1Q_RS13260 or U1Q_RS08155 or U1Q_RS11345

8. Hydrolysis of L-methionyl-L-alanine (METALA1c), EC 3.4.11.23
   H2O + L-methionyl-L-alanine <=> L-alanine + L-methionine  (cytosol)
   Genes: U1Q_RS13260 or U1Q_RS08155 or U1Q_RS11345

9. Hydrolysis of Glycyl-L-methionine (GLYMET1c), EC 3.4.11.23
   Glycyl-L-methionine + H2O <=> Glycine + L-methionine  (cytosol)
   Genes: U1Q_RS13260 or U1Q_RS08155 or U1Q_RS11345

10. Hydrolysis of Glycyl-L-asparagine (GLYASN1c), EC 3.4.11.23
   Glycyl-L-asparagine + H2O <=> L-asparagine + Glycine  (cytosol)
   Genes: U1Q_RS13260 or U1Q_RS08155 or U1Q_RS11345

11. Hydrolysis of Glycyl-L-aspartate (GLYASP1c), EC 3.4.11.23
   Glycyl-L-aspartate + H2O <=> L-aspartate + Glycine  (cytosol)
   Genes: U1Q_RS13260 or U1Q_RS08155 or U1Q_RS11345

12. Hydrolysis of Glycyl-L-glutamine (GLYGLN1c), EC 3.4.11.23
   Glycyl-L-glutamine + H2O <=> L-glutamine + Glycine  (cytosol)
   Genes: U1Q_RS13260 or U1Q_RS08155 or U1Q_RS11345

13. Hydrolysis of Glycyl-L-glutamate (GLYGLU1c), EC 3.4.11.23
   Glycyl-L-glutamate + H2O <=> L-glutamate + Glycine  (cytosol)
   Genes: U1Q_RS13260 or U1Q_RS08155 or U1Q_RS11345

14. Hydrolysis of Glycylleucine (GLYLEUHYDROc), EC 3.4.11.2
   Glycylleucine + H2O <=> Glycine + L-leucine  (cytosol)
   Genes: U1Q_RS13260 or U1Q_RS08155 or U1Q_RS11345

15. Hydrolysis of Glycylphenylalanine (GLYPHEHYc), EC 3.4.11.2
   Glycylphenylalanine + H2O <=> Glycine + L-phenylalanine  (cytosol)
   Genes: U1Q_RS13260 or U1Q_RS08155 or U1Q_RS11345

16. Hydrolysis of Prolylglycine (GLYPROPRO1c), EC 3.4.13.18
   Glycylproline + H2O <=> Glycine + L-proline  (cytosol)
   Genes: U1Q_RS13260 or U1Q_RS08155 or U1Q_RS11345

17. Hydrolysis of Glycyl-L-tyrosine (GLYTYR1c), EC 3.4.11.23
   Glycyl-L-tyrosine + H2O <=> Glycine + L-tyrosine  (cytosol)
   Genes: U1Q_RS13260 or U1Q_RS08155 or U1Q_RS11345

18. Gly-Cys aminopeptidase (AMPTASEGC)
   Gly-Cys + H2O => L-cysteine + Glycine  (cytosol)
   Genes: U1Q_RS13260 or U1Q_RS08155 or U1Q_RS11345